Arginine and proline metabolism in Desulfovibrio desulfuricans subsp desulfuricans DSM 642
Subsystem of EMBL GEMs Desulfovibrio desulfuricans subsp desulfuricans DSM 642, a genome-scale metabolic model of Desulfovibrio desulfuricans subsp desulfuricans DSM 642. It holds 25 reactions and 21 genes.
The model file names no subsystems; reactions are grouped by the subsystem or pathway that their identifiers have in BiGG, VMH, KEGG or MetaCyc, so a group may be only a fragment of its pathway.

- N2-Acetyl-L-ornithine + H2O → Acetate + Ornithine in the cytosol. Acetylornithine deacetylase (EC 3.5.1.16), no gene assigned.
- Carbamoyl phosphate + Ornithine ⇌ L-Citrulline + H+ + Phosphate in the cytosol. Ornithine carbamoyltransferase (EC 2.1.3.3), encoded by argF.
- L-Aspartate + ATP + L-Citrulline → AMP + N(omega)-(L-Arginino)succinate + H+ + Diphosphate in the cytosol. Argininosuccinate synthase (EC 6.3.4.5), encoded by WP_022659312.1.
- N(omega)-(L-Arginino)succinate ⇌ L-Arginine + Fumarate in the cytosol. Argininosuccinate lyase (EC 4.3.2.1), encoded by WP_027180919.1.
- L-Arginine + H+ → Agmatine + CO2 in the cytosol. Arginine decarboxylase (EC 4.1.1.19), encoded by J8J02_RS12020 or speA.
- Agmatine + H2O → Putrescine + Urea in the cytosol. Agmatinase (EC 3.5.3.11), encoded by speB.
- Ornithine → Ammonium + L-Proline in the cytosol. Ornithine cyclodeaminase (EC 4.3.1.12), encoded by WP_022657543.1.
- H2O + L-Prolinylglycine → Glycine + L-Proline in the cytosol. Aminopeptidase (pro-gly), encoded by WP_027180874.1.
- 2 ATP + L-Glutamine + H2O + Bicarbonate → 2 ADP + Carbamoyl phosphate + L-Glutamate + 2 H+ + Phosphate in the cytosol. Carbamoyl-phosphate synthase (glutamine-hydrolysing) (EC 6.3.5.5), encoded by WP_022659313.1 or (WP_022659313.1 and carA).
- Acetyl-CoA + L-Glutamate → N-Acetyl-L-glutamate + Coenzyme A + H+ in the cytosol. N-acetylglutamate synthase (EC 2.3.1.1), encoded by J8J02_RS07005.
- N-Acetyl-L-glutamate + ATP → N-Acetyl-L-glutamyl 5-phosphate + ADP in the cytosol. Acetylglutamate kinase (EC 2.7.2.8), encoded by argB.
- N-Acetyl-L-glutamate 5-semialdehyde + Nicotinamide adenine dinucleotide phosphate + Phosphate ⇌ N-Acetyl-L-glutamyl 5-phosphate + H+ + Nicotinamide adenine dinucleotide phosphate - reduced in the cytosol. N-acetyl-g-glutamyl-phosphate reductase (EC 1.2.1.38), encoded by WP_022659570.1.
- N2-Acetyl-L-ornithine + 2-Oxoglutarate ⇌ N-Acetyl-L-glutamate 5-semialdehyde + L-Glutamate in the cytosol. Acetylornithine transaminase (EC 2.6.1.11), encoded by J8J02_RS02480.
- ATP + L-Glutamate → ADP + L-Glutamate 5-phosphate in the cytosol. Glutamate 5-kinase (EC 2.7.2.11), encoded by proB.
- L-Glutamate 5-phosphate + H+ + Nicotinamide adenine dinucleotide phosphate - reduced → L-Glutamate 5-semialdehyde + Nicotinamide adenine dinucleotide phosphate + Phosphate in the cytosol. Glutamate-5-semialdehyde dehydrogenase (EC 1.2.1.41), encoded by J8J02_RS12820.
- L-Glutamate 5-semialdehyde → 1-Pyrroline-5-carboxylate + H+ + H2O in the cytosol. L-glutamate 5-semialdehyde dehydratase (spontaneous), spontaneous (no gene).
- 1-Pyrroline-5-carboxylate + 2 H+ + Nicotinamide adenine dinucleotide phosphate - reduced → Nicotinamide adenine dinucleotide phosphate + L-Proline in the cytosol. Pyrroline-5-carboxylate reductase (EC 1.5.1.2), encoded by WP_022658075.1.
- L-Glutamate + 2-keto-4-methylthiobutyrate → 2-Oxoglutarate + L-Methionine in the cytosol. 2-keto-4-methylthiobutyrate transamination (EC 2.6.1.5, 2.6.1.57), encoded by WP_022658805.1.
- 4-Aminobutanoate + 2-Oxoglutarate → L-Glutamate + Succinic semialdehyde in the cytosol. 4-aminobutyrate transaminase (EC 2.6.1.19), encoded by WP_022659818.1.
- H2O + Nicotinamide adenine dinucleotide + Succinic semialdehyde → 2 H+ + Nicotinamide adenine dinucleotide - reduced + Succinate in the cytosol. Succinate-semialdehyde dehydrogenase (NAD) (EC 1.2.1.24), encoded by WP_022657964.1.
- H2O + Nicotinamide adenine dinucleotide phosphate + Succinic semialdehyde → 2 H+ + Nicotinamide adenine dinucleotide phosphate - reduced + Succinate in the cytosol. Succinate-semialdehyde dehydrogenase (NADP) (EC 1.2.1.79), encoded by WP_022657964.1.
- 5-Methylthio-D-ribose + ATP → ADP + H+ + 5-Methylthio-5-deoxy-D-ribose 1-phosphate in the cytosol. 5-methylthioribose kinase (EC 2.7.1.100), no gene assigned.
- 5-Methylthio-5-deoxy-D-ribose 1-phosphate ⇌ 5-Methylthio-5-deoxy-D-ribulose 1-phosphate in the cytosol. 5-methylthioribose-1-phosphate isomerase (EC 5.3.1.23), encoded by WP_022659938.1.
- 5-Methylthio-5-deoxy-D-ribulose 1-phosphate → H2O + 2,3-diketo-5-methylthio-1-phosphopentane in the cytosol. 5-Methylthio-5-deoxy-D-ribulose 1-phosphate dehydratase (EC 4.2.1.109), no gene assigned.
- 3 H2O + 2 Nicotinamide adenine dinucleotide + 2,3-diketo-5-methylthio-1-phosphopentane → Formate + 4 H+ + 2 Nicotinamide adenine dinucleotide - reduced + Phosphate + 2-keto-4-methylthiobutyrate in the cytosol. 2,3-diketo-5-methylthio-1-phosphopentane degradation reaction, no gene assigned.

Genes: WP_022659818.1, argB, J8J02_RS07005, J8J02_RS02480, speB, WP_022659570.1, WP_027180874.1, J8J02_RS12020, speA, WP_027180919.1, WP_022659312.1, WP_022659313.1, carA, J8J02_RS12820, proB, WP_022659938.1, argF, WP_022657543.1, WP_022658075.1, WP_022657964.1, WP_022658805.1